One subsystem of iIA409_La_W_Cu_mxalafor_bd (mkulyashov/20ZR_CS_GSM_model_mSystems), a genome-scale metabolic model of an organism or community that the file does not name: 9 reactions and 11 genes.
The model file names no subsystems; reactions are grouped by the subsystem or pathway that their identifiers have in BiGG, VMH, KEGG or MetaCyc, so a group may be only a fragment of its pathway.

1. ribose-phosphate pyrophosphokinase, EC 2.7.6.1
   ATP + D-ribose 5-phosphate => H+ + AMP + 5-phospho-alpha-D-ribose 1-diphosphate  (cytosol)
   Genes: MEALZ_3369 or MEALZ_3129

2. atp phosphoribosyltransferase, EC 2.4.2.17
   ATP + 5-phospho-alpha-D-ribose 1-diphosphate => diphosphate + phosphoribosyl-ATP  (cytosol)
   Genes: MEALZ_0637 or MEALZ_3059

3. phosphoribosyl-atp pyrophosphatase, EC 3.6.1.31
   H2O + phosphoribosyl-ATP => H+ + diphosphate + 1-(5-phospho-D-ribosyl)-AMP  (cytosol)
   Genes: MEALZ_0078

4. phosphoribosyl-amp cyclohydrolase, EC 3.5.4.19
   H2O + 1-(5-phospho-D-ribosyl)-AMP => 1-(5-phosphoribosyl)-5-[(5-phosphoribosylamino)methylideneamino]imidazole-4-carboxamide  (cytosol)
   Genes: MEALZ_0077 or MEALZ_0824

5. 1-(5-phosphoribosyl)-5-[(5- phosphoribosylamino)methylideneamino] imidazole-4-carboxamide isomerase, EC 5.3.1.16
   1-(5-phosphoribosyl)-5-[(5-phosphoribosylamino)methylideneamino]imidazole-4-carboxamide => phosphoribulosylformimino-AICAR-P  (cytosol)
   Genes: MEALZ_0075

6. imidazole-glycerol-3-phosphate synthase, EC 2.4.2.-, 4.1.3.-, 4.3.2.
   L-glutamine + phosphoribulosylformimino-AICAR-P => H+ + L-glutamate + aminoimidazole carboxamide ribonucleotide + D-erythro-imidazole-glycerol-phosphate  (cytosol)
   Genes: MEALZ_0074

7. imidazoleglycerol-phosphate dehydratase, EC 4.2.1.19
   D-erythro-imidazole-glycerol-phosphate => H2O + imidazole acetol-phosphate  (cytosol)
   Genes: MEALZ_0073

8. histidinol-phosphatase, EC 3.1.3.15
   H2O + L-histidinol-phosphate => phosphate + histidinol  (cytosol)

9. histidinol dehydrogenase, EC 1.1.1.23
   H2O + 2 NAD+ + histidinol <=> 3 H+ + 2 NADH + L-histidine  (cytosol)
   Genes: MEALZ_0636

Subsystem: Histidine metabolism